Amino Acid Metabolism in an organism or community that the file does not name
Subsystem of bin_13_unicycler (gzampieri/coco_paper), a genome-scale metabolic model of an organism or community that the file does not name. It holds 7 reactions and 6 genes.
The model file names no subsystems; reactions are grouped by the subsystem or pathway that their identifiers have in BiGG, VMH, KEGG or MetaCyc, so a group may be only a fragment of its pathway.

reaction | equation | compartment | EC | gene rule | PMID
Carboxyspermidine dehydrogenase | L-Aspartate 4-semialdehyde + H+ + Nicotinamide adenine dinucleotide phosphate - reduced + Putrescine => H2O + Nicotinamide adenine dinucleotide phosphate + Carboxyspermidine | cytosol | 1.5.1.43 | bin_13_unicycler__6_110 | -
Carboxynorspermidine decarboxylase | H+ + Carboxyspermidine => CO2 + Spermidine | cytosol | 4.1.1.96 | bin_13_unicycler__6_109 | -
LL-diaminopimelate aminotransferase | LL-2,6-Diaminoheptanedioate + 2-Oxoglutarate => L-Glutamate + H+ + H2O + 2,3,4,5-Tetrahydrodipicolinate | cytosol | 2.6.1.83 | bin_13_unicycler__11_12 | -
Ornithine transacetylase | N2-Acetyl-L-ornithine + L-Glutamate <=> N-Acetyl-L-glutamate + Ornithine | cytosol | 2.3.1.35 | bin_13_unicycler__1_95 or bin_13_unicycler__2_275 | -
Phenylacetate-CoA ligase (hydroxyphenylacetate) | ATP + Coenzyme A + 4-Hydroxyphenylacetate => AMP + Diphosphate + 4 Hydroxyphenylacetyl CoA C29H42N7O18P3S | cytosol | 6.2.1.- | bin_13_unicycler__1_831 | -
Phenylacetate-CoA ligase (indoleacetate) | ATP + Coenzyme A + Indole 3 acetate => AMP + Diphosphate + S-2-(indol-3-yl)acetyl-CoA | cytosol | - | bin_13_unicycler__1_831 | -
Phosphoserine:homoserine phosphotransferase | L-Homoserine + O-Phospho-L-serine => O-Phospho-L-homoserine + L-Serine | cytosol | - | - | -

Genes: bin_13_unicycler__6_109, bin_13_unicycler__6_110, bin_13_unicycler__11_12, bin_13_unicycler__1_95, bin_13_unicycler__2_275, bin_13_unicycler__1_831